AGORA2 Enterococcus faecalis UAA903: CoA synthesis
Organism: Enterococcus faecalis UAA903
9 reactions and 10 genes.

- apoprotein + CoA → acyl carrier protein + H+ + adenosine 3,5-bismonophosphate(4-) in the cytosol. acyl-carrier protein synthase (EC 2.7.8.7), encoded by SCK_RS06580.
- 2-Dehydropantoate + H+ + NADPH → NADP+ + (R)-Pantoate in the cytosol. 2-dehydropantoate 2-reductase (EC 1.1.1.169), encoded by 1157372.3.1545.peg or 1157372.3.2036.peg or 1157372.3.279.peg.
- ATP + (R)-Pantothenate → D-4-Phosphopantothenate + ADP + H+ in the cytosol. Pantothenate Kinase (EC 2.7.1.33), encoded by 1157372.3.184_7.peg.
- D-4-Phosphopantothenate + ATP + L-cysteine → N-((R)-4-Phosphopantothenoyl)-L-cysteine + AMP + H+ + Diphosphate in the cytosol. Phosphopantothenate-Cysteine Ligase (EC 6.3.2.-, 6.3.2.5), encoded by SCK_RS14415.
- N-((R)-4-Phosphopantothenoyl)-L-cysteine + H+ → CO2 + Pantetheine 4-phosphate in the cytosol. Phosphopantothenoylcysteine Decarboxylase (EC 4.1.1.36), encoded by 1157372.3.2194.peg.
- ATP + H+ + Pantetheine 4-phosphate → Dephospho-CoA + Diphosphate in the cytosol. Phosphopantetheine Adenylyltransferase (Ec 2.7.7.3), encoded by 1157372.3.2042_15.peg.
- ATP + Dephospho-CoA → ADP + CoA + H+ in the cytosol. Dephospho Coenzyme A Kinase (EC 2.7.1.24), encoded by 1157372.3.667_12.peg.
- ATP + pantetheine ⇌ ADP + H+ + Pantetheine 4-phosphate in the cytosol. ATP:Pantothenate 4-Phosphotransferase (EC 2.7.1.33), encoded by 1157372.3.184_7.peg.
- D-4-Phosphopantothenate + CTP + L-cysteine → N-((R)-4-Phosphopantothenoyl)-L-cysteine + CMP + H+ + Diphosphate in the cytosol. (R)-4-Phosphopantothenate:L-Cysteine Ligase Ec:6.3.2.5, encoded by 1157372.3.2193.peg.